Organism: Homo sapiens
Category: Metabolite Pathway / Metabolic

Steps
1. NADH + Dihydroxyacetone phosphate + Hydrogen Ion => NAD + Glycerol 3-phosphate; catalyst: Glycerol-3-phosphate dehydrogenase [NAD(+)], cytoplasmic (GPD1)
2. Myristoleoyl-CoA + Glycerol 3-phosphate => Coenzyme A + LPA(14:1(9Z)/0:0); catalyst: Glycerol-3-phosphate acyltransferase 1, mitochondrial (GPAM)
3. Osbondoyl-CoA + LPA(14:1(9Z)/0:0) => Coenzyme A + PA(14:1(9Z)/22:5(4Z,7Z,10Z,13Z,16Z)); catalyst: 1-acyl-sn-glycerol-3-phosphate acyltransferase alpha (AGPAT1)
4. Water + PA(14:1(9Z)/22:5(4Z,7Z,10Z,13Z,16Z)) => DG(14:1(9Z)/22:5(4Z,7Z,10Z,13Z,16Z)/0:0) + Phosphate; catalyst: Phosphatidate phosphatase LPIN1 (LPIN1)
5. DG(14:1(9Z)/22:5(4Z,7Z,10Z,13Z,16Z)/0:0) + Docosadienoyl-CoA => Coenzyme A + TG(14:1(9Z)/22:5(4Z,7Z,10Z,13Z,16Z)/22:2(13Z,16Z)); catalyst: Diacylglycerol O-acyltransferase 1 (DGAT1)

Linked pathways
Glycolysis via Dihydroxyacetone phosphate

Proteins
Glycerol-3-phosphate acyltransferase 1, mitochondrial (GPAM, Q9HCL2); Glycerol-3-phosphate dehydrogenase [NAD(+)], cytoplasmic (GPD1, P21695); 1-acyl-sn-glycerol-3-phosphate acyltransferase alpha (AGPAT1, Q99943); Diacylglycerol O-acyltransferase 1 (DGAT1, O75907); Phosphatidate phosphatase LPIN1 (LPIN1, Q14693)

Metabolites
Coenzyme A; DG(14:1(9Z)/22:5(4Z,7Z,10Z,13Z,16Z)/0:0); Dihydroxyacetone phosphate; Docosadienoyl-CoA; Glycerol 3-phosphate; Hydrogen Ion; LPA(14:1(9Z)/0:0); Myristoleoyl-CoA; NAD; NADH; Osbondoyl-CoA; PA(14:1(9Z)/22:5(4Z,7Z,10Z,13Z,16Z)); Phosphate; TG(14:1(9Z)/22:5(4Z,7Z,10Z,13Z,16Z)/22:2(13Z,16Z)); Water

Description
A triglyceride (TG, triacylglycerol, TAG, or triacylglyceride) is an ester derived from glycerol and three fatty acids. Triglycerides are the main constituents of body fat in humans and other animals, as well as vegetable fat. They are also present in the blood to enable the bidirectional transference of adipose fat and blood glucose from the liver, and are a major component of human skin oils. (Wikipedia) De novo biosynthesis of triglycerides is also known as the phosphatidic acid pathway, and it is mainly associated with the liver and adipose tissue. All membrane-localized enzymes are coloured dark green in the image. First, dihydroxyacetone phosphate (or glycerone phosphate) from glycolysis is used by the cytosolic enzyme glycerol-3-phosphate dehydrogenase [NAD(+)] to synthesize sn-glycerol 3-phosphate. Second, the mitochondrial outer membrane enzyme glycerol-3-phosphate acyltransferase esterifies an acyl-group to the sn-1 position of sn-glycerol 3-phosphate to form 1-acyl-sn-glycerol 3-phosphate (lysophosphatidic acid or LPA). The next three steps are localized to the endoplasmic reticulum membrane. The enzyme 1-acyl-sn-glycerol-3-phosphate acyltransferase converts LPA into phosphatidic acid (1,2-diacyl-sn-glycerol 3-phosphate) by esterifying an acyl-group to the sn-2 position of the glycerol backbone. Next, magnesium-dependent phosphatidate phosphatase catalyzes the conversion of phosphatidic acid into diacylglycerol. Last, the enzyme diacylglycerol O-acyltransferase synthesizes triacylglycerol from diacylglycerol and a fatty acyl-CoA.

References
PMID 18238778, PMID 21873652, PMID 16214399, PMID 8944226, PMID 24549054, PMID 7772607, PMID 14702039, PMID 17974005

Pathway: De Novo Triacylglycerol Biosynthesis TG(14:1(9Z)/22:5(4Z,7Z,10Z,13Z,16Z)/22:2(13Z,16Z)) (SMP0021051, PW021926)